Path2Models BMID000000141773: Biosynthesis of unsaturated fatty acids
Organism: Leifsonia xyli subsp. xyli (strain CTCB07)
8 reactions and 5 genes.
The model assigns no subsystems; reactions are grouped by the KEGG pathway of their KEGG reaction, so a group may be only a fragment of its pathway. Arrows are two-way because the pipeline did not curate directions.

1. R07762 (MNXR36453_i), EC 2.3.1.179, 2.3.1.199, 2.3.1.41
   CO(2) + 3-Oxostearoyl-[acp] + holo-[acyl-carrier protein] <=> carboxyacetyl-[acyl-carrier protein] + palmitoyl-[acyl-carrier protein]  (intracellular)
   Genes: Lxx12750

2. R07763 (MNXR192_i), EC 1.1.1.100
   H(+) + 3-Oxostearoyl-[acp] + NADPH <=> 3-Hydroxyoctadecanoyl-[acp] + NADP(+)  (intracellular)
   Genes: Lxx11740

3. R07759 (MNXR60504_i), EC 1.1.1.-, 1.1.1.211, 1.1.1.330
   H(+) + 3-oxooctadecanoyl-CoA(4-) + NADPH <=> 3-hydroxyoctadecanoyl-CoA(4-) + NADP(+)  (intracellular)
   Genes: Lxx11740

4. R07950 (MNXR60587_i), EC 1.3.3.6
   FAD + (6Z,9Z,12Z,15Z,18Z)-Tetracosapentaenoyl-CoA <=> FADH2 + (2E,6Z,9Z,12Z,15Z,18Z)-Tetracosahexa-2,6,9,12,15,18-enoyl-CoA  (intracellular)
   Genes: Lxx21820

5. Stearoyl-CoA hydrolase (MNXR1990_i), EC 3.1.2.2, 3.1.2.20
   H2O + stearoyl-CoA(4-) <=> H(+) + CoA + stearate  (intracellular)
   Genes: Lxx12760

6. Oleoyl-CoA hydrolase (MNXR1991_i), EC 3.1.2.-, 3.1.2.2, 3.1.2.20
   H2O + oleoyl-CoA(4-) <=> H(+) + CoA + oleate  (intracellular)
   Genes: Lxx12760

7. Palmitoyl-CoA hydrolase (MNXR1988_i), EC 3.1.2.2, 3.1.2.22
   H2O + palmitoyl-CoA <=> H(+) + palmitate + CoA  (intracellular)
   Genes: Lxx12760 or Lxx15440

8. R07934 (MNXR60578_i), EC 1.3.3.6
   FAD + (6Z,9Z,12Z,15Z,18Z,21Z)-Tetracosahexaenoyl-CoA <=> FADH2 + (2E,6Z,9Z,12Z,15Z,18Z,21Z)-Tetracosahepta-2,6,9,12,15,18,21-enoyl- CoA  (intracellular)
   Genes: Lxx21820